One subsystem of AGORA2 Escherichia coli 10 0869, a genome-scale metabolic model of Escherichia coli 10 0869, version 2.01: 18 reactions and 24 genes.

1. 5-Hydroxy-L-Tryptophan Decarboxy-Lyase, EC 4.1.1.28
   5-hydroxy-L-tryptophan + H+ -> CO2 + Serotonin  (cytosol)
   Genes: BC20_RS02680 or WP_001005559.1

2. 5-Hydroxykynurenamine Decarboxy-Lyase, EC 4.1.1.28
   5-hydroxykynurenine + H+ -> 5-Hydroxykynurenamine + CO2  (cytosol)
   Genes: BC20_RS02680 or WP_001005559.1

3. Acetyl Coenzyme A C-Acetyltransferase, EC 2.3.1.9
   2 Acetyl-CoA <-> Acetoacetyl-CoA + CoA  (cytosol)
   Genes: (BC20_RS10560 or BC20_RS03250) or (BC20_RS08240 or BC20_RS03250 or BC20_RS10560 or WP_000656027.1)

4. anthranilate synthase, EC 4.1.3.27
   chorismate + L-glutamine -> anthranilate + L-glutamate + H+ + Pyruvate  (cytosol)
   Genes: 1005467.3.1700_2_5.peg or 1005467.3.1701_1.peg

5. anthranilate phosphoribosyltransferase, EC 2.4.2.18
   anthranilate + 5-Phospho-alpha-D-ribose 1-diphosphate -> Diphosphate + N-(5-Phospho-D-ribosyl)anthranilate  (cytosol)
   Genes: 1005467.3.1700_2_5.peg

6. phosphoribosylanthranilate isomerase, EC 5.3.1.24
   N-(5-Phospho-D-ribosyl)anthranilate <-> 1-(2-Carboxyphenylamino)-1-deoxy-D-ribulose 5-phosphate  (cytosol)
   Genes: 1005467.3.1699_9_6.peg

7. indole-3-glycerol-phosphate synthase, EC 4.1.1.48
   1-(2-Carboxyphenylamino)-1-deoxy-D-ribulose 5-phosphate + H+ -> C-(3-Indolyl)-glycerol 3-phosphate + CO2 + H2O  (cytosol)
   Genes: 1005467.3.1699_9_6.peg

8. tryptophan synthase (indoleglycerol phosphate), EC 4.2.1.20
   C-(3-Indolyl)-glycerol 3-phosphate + L-serine -> Glyceraldehyde 3-phosphate + H2O + L-tryptophan  (cytosol)
   Genes: 1005467.3.1697_10.peg or 1005467.3.1698_11.peg

9. (1S,2R)-1-C-(indol-3-yl)glycerol 3-phosphate, EC 4.2.1.20
   C-(3-Indolyl)-glycerol 3-phosphate <-> Glyceraldehyde 3-phosphate + Indole  (cytosol)
   Genes: (BC20_RS16565 and BC20_RS16560) or BC20_RS22685

10. tryptophan synthase (indole), EC 4.2.1.122, 4.2.1.20
   Indole + L-serine -> H2O + L-tryptophan  (cytosol)
   Genes: (BC20_RS16565 and BC20_RS16560) or BC20_RS22685

11. L-Tryptophan Decarboxy-Lyase, EC 4.1.1.28
   H+ + L-tryptophan -> CO2 + Tryptamine  (cytosol)
   Genes: WP_001005559.1 or BC20_RS02680

12. Tryptophan 2-monooxygenase, EC 1.13.12.3
   O2 + L-tryptophan -> CO2 + H2O + Indole-3-acetamide  (cytosol)

13. Tryptophanase (L-tryptophan) irreversible
   H2O + L-tryptophan -> Indole + Ammonium + Pyruvate  (cytosol)

14. anthranilate synthase 2, EC 4.1.3.27
   chorismate + Ammonium -> anthranilate + H2O + H+ + Pyruvate  (cytosol)
   Genes: (BC20_RS16550 and BC20_RS16545) or (BC20_RS22870 or WP_000052201.1)

15. 5-(2-Formylethyl)-4,6-dihydroxypicolinate: NADP+ Oxidoreductase
   5-(beta-Formylethyl)-4,6-dihydroxypicolinate + H2O + NADP+ <-> 5-(beta-Carboxyethyl)-4,6-dihydroxypicolinate + 2 H+ + NADPH  (cytosol)
   Genes: BC20_RS05545 or WP_000799956.1

16. 5-(2-Formylethyl)-4,6-dihydroxypicolinate: NAD+ Oxidoreductase
   5-(beta-Formylethyl)-4,6-dihydroxypicolinate + H2O + NAD+ <-> 5-(beta-Carboxyethyl)-4,6-dihydroxypicolinate + 2 H+ + NADH  (cytosol)
   Genes: BC20_RS05545 or WP_000799956.1

17. Catalase, EC 1.11.1.6
   2 3-hydroxyanthranilate + 4 O2 -> Cinnavalininate + 2 Hydrogen peroxide + 4 H+ + 2 superoxide  (cytosol)
   Genes: WP_000488340.1 or BC20_RS02745 or BC20_RS14225

18. Picolinic Acid Decarboxylase, EC 4.1.1.45
   cis,cis-2-amino-3-(3-oxoprop-1-enyl)but-2-enedioate + H+ -> 2-aminomuconate 6-semialdehyde(1-) + CO2  (cytosol)
   Genes: WP_001301499.1

Subsystem: Tryptophan metabolism